AGORA2 Lactobacillus parabuchneri DSM 5707 NBRC 107865: Arginine and proline metabolism
Organism: Lactobacillus parabuchneri DSM 5707 NBRC 107865
18 reactions and 20 genes.
Reactions are grouped by the subsystem they have in other AGORA2 strains.

1. 5-deoxyadenosine nuclosidase
   5-Deoxyadenosine + H2O => 5-deoxyribose + Adenine  (cytoplasm)

2. acetylornithine transaminase, EC 2.6.1.11
   N(2)-acetyl-L-ornithine + 2-Oxoglutarate <=> 2-acetamido-5-oxopentanoate + L-glutamate  (cytoplasm)
   Genes: FC51_RS04525

3. glutamate 5-kinase, EC 2.7.2.11
   ATP + L-glutamate => ADP + L-Glutamate 5-phosphate  (cytoplasm)
   Genes: FC51_RS09205

4. Glutamate-5-semialdehyde dehydrogenase, reversible, EC 1.2.1.41
   L-Glutamate 5-phosphate + H+ + NADPH <=> L-Glutamate 5-semialdehyde + NADP+ + phosphate  (cytoplasm)
   Genes: FC51_RS09200

5. ornithine transacetylase, EC 2.3.1.35
   N(2)-acetyl-L-ornithine + L-glutamate <=> N-acetyl-L-glutamate(2-) + Ornithine  (cytoplasm)
   Genes: FC51_RS04515

6. acetylglutamate kinase, EC 2.7.2.8
   N-acetyl-L-glutamate(2-) + ATP => N-acetyl-L-gamma-glutamyl phosphate(3-) + ADP  (cytoplasm)
   Genes: FC51_RS04520

7. Agmantine deiminase, EC 3.5.3.12
   agmatinium(2+) + H2O => N-Carbamoylputrescine + Ammonium  (cytoplasm)
   Genes: FC51_RS10755

8. amidase, EC 3.5.1.4
   4-Guanidinobutanamide + H2O => 4-Guanidinobutanoate + Ammonium  (cytoplasm)
   Genes: FC51_RS02690

9. amidase, EC 3.5.1.4
   H2O + 2-Phenylacetamide => Ammonium + phenylacetate  (cytoplasm)
   Genes: FC51_RS02690

10. amidase, EC 3.5.1.4
   Acetamide + H2O => Acetate + Ammonium  (cytoplasm)
   Genes: FC51_RS02690

11. amidase, EC 3.5.1.4
   Acrylamide + H2O => acrylate + Ammonium  (cytoplasm)
   Genes: FC51_RS02690

12. Arginine deiminase, EC 3.5.3.6
   L-arginine + H2O => L-citrulline + Ammonium  (cytoplasm)
   Genes: FC51_RS05470

13. Carbamate kinase, EC 2.7.2.2
   ATP + CO2 + Ammonium <=> ADP + Carbamoyl phosphate + 2 H+  (cytoplasm)
   Genes: FC51_RS05460

14. L-Erythro-4-Hydroxyglutamate:2-Oxoglutarate Aminotransferase, EC 2.6.1.1
   2-Oxoglutarate + erythro-4-hydroxy-L-glutamate(1-) => 4-hydroxy-2-oxoglutarate(2-) + L-glutamate  (cytoplasm)
   Genes: FC51_RS01520 or FC51_RS09295 or FC51_RS07075 or FC51_RS08935 or FC51_RS06130 or FC51_RS09855

15. 2-dehydro-3-deoxy-phosphogluconate aldolase, EC 4.1.2.14
   4-hydroxy-2-oxoglutarate(2-) <=> glyoxylate + Pyruvate  (cytoplasm)
   Genes: (FC51_RS07170 or FC51_RS11735 or FC51_RS03735) and (FC51_RS03735 or FC51_RS11735 or FC51_RS07170)

16. methylthioadenosine nucleosidase, EC 3.2.2.16
   5-Methylthioadenosine + H2O => 5-Methylthio-D-ribose + Adenine  (cytoplasm)
   Genes: FC51_RS07895 and FC51_RS07895

17. L-ProlineNADP+ 5-oxidoreductase, EC 1.5.1.2
   NADP+ + L-proline <=> 1-Pyrroline-5-carboxylate + 2 H+ + NADPH  (cytoplasm)
   Genes: FC51_RS06280

18. L-ProlineNAD+ 5-Oxidoreductase, EC 1.5.1.2, 1.5.99.8
   NAD+ + L-proline => 1-Pyrroline-5-carboxylate + 2 H+ + NADH  (cytoplasm)
   Genes: FC51_RS06280